bin.3.permissive (franciscozorrilla/metaGEM): Glutamate metabolism
Organism: an organism or community that the file does not name
3 reactions and 4 genes.
The model file names no subsystems; reactions are grouped by the subsystem or pathway that their identifiers have in BiGG, VMH, KEGG or MetaCyc, so a group may be only a fragment of its pathway.

1. Glutamine synthetase, EC 6.3.1.2
   ATP + L-Glutamate + Ammonium → ADP + L-Glutamine + H+ + Phosphate  (cytosol)
   Genes: NODE_68_length_4859_cov_3_563697

2. Glutamate synthase  NADH2, EC 1.4.1.14
   2-Oxoglutarate + L-Glutamine + H+ + NADH → 2 L-Glutamate + NAD+  (cytosol)
   Genes: NODE_250_length_2391_cov_2_555128 or NODE_306_length_2026_cov_3_382547

3. Glutamate synthase (NADPH), EC 1.4.1.13
   2-Oxoglutarate + L-Glutamine + H+ + NADPH → 2 L-Glutamate + NADP+  (cytosol)
   Genes: NODE_165_length_3212_cov_4_350333 or NODE_250_length_2391_cov_2_555128